Biosynthesis of secondary metabolites - Haematobacter massiliensis (part 3 of 3)
KEGG pathway hml01110
Organism: Haematobacter massiliensis (Prokaryotes > Bacteria > Alphaproteobacteria > Haematobacter)
Projected from a reference pathway through KEGG orthologs, so not all of it need apply to this organism.

[Further reactions]
- N-Acetyl-L-glutamate 5-semialdehyde <=> N-Acetyl-L-glutamate 5-phosphate. N-Acetyl-L-glutamate 5-semialdehyde + Orthophosphate + NADP+ <=> N-Acetyl-L-glutamate 5-phosphate + NADPH + H+ (R03443, EC 1.2.1.38). Catalysed by N-acetyl-gamma-glutamyl-phosphate reductase: HmaOT1_05965.
- L-Ornithine <=> Putrescine. L-Ornithine <=> Putrescine + CO2 (R00670, EC 4.1.1.17). Catalysed by ornithine decarboxylase: HmaOT1_09340.
- L-Ornithine <=> L-Proline. L-Ornithine <=> L-Proline + Ammonia (R00671, EC 4.3.1.12). Catalysed by ornithine cyclodeaminase: HmaOT1_18180.
- sn-Glycerol 3-phosphate <=> Glycerone phosphate. sn-Glycerol 3-phosphate + NAD+ <=> Glycerone phosphate + NADH + H+ (R00842, EC 1.1.1.94). Catalysed by glycerol-3-phosphate dehydrogenase (NAD(P)+): HmaOT1_12725.
- sn-Glycerol 3-phosphate <=> Glycerone phosphate. sn-Glycerol 3-phosphate + NADP+ <=> Glycerone phosphate + NADPH + H+ (R00844, EC 1.1.1.94). Catalysed by glycerol-3-phosphate dehydrogenase (NAD(P)+): HmaOT1_12725.
- sn-Glycerol 3-phosphate <=> Glycerone phosphate. sn-Glycerol 3-phosphate + FAD <=> Glycerone phosphate + FADH2 (R00848, EC 1.1.5.3). Catalysed by glycerol-3-phosphate dehydrogenase: HmaOT1_19110.
- sn-Glycerol 3-phosphate <=> 1-Acyl-sn-glycerol 3-phosphate. Acyl phosphate + sn-Glycerol 3-phosphate <=> 1-Acyl-sn-glycerol 3-phosphate + Orthophosphate (R12241, EC 2.3.1.275). Catalysed by acyl phosphate:glycerol-3-phosphate acyltransferase: plsY (HmaOT1_03735).
- D-Ribulose 5-phosphate <=> D-Xylulose 5-phosphate (R01529, EC 5.1.3.1). Catalysed by ribulose-phosphate 3-epimerase: HmaOT1_07755, rpe (HmaOT1_10410).
- 2-Polyprenyl-6-methoxyphenol <=> 2-Polyprenyl-6-methoxy-1,4-benzoquinone. 2-Polyprenyl-6-methoxyphenol + Oxygen <=> 2-Polyprenyl-6-methoxy-1,4-benzoquinone + H2O (R08773, EC 1.14.13.-). Catalysed by 2-octaprenyl-6-methoxyphenol hydroxylase: HmaOT1_05925, HmaOT1_11100.
- 2-Polyprenyl-6-methoxy-1,4-benzoquinone <=> 2-Polyprenyl-3-methyl-6-methoxy-1,4-benzoquinone. 2-Polyprenyl-6-methoxy-1,4-benzoquinone + S-Adenosyl-L-methionine <=> 2-Polyprenyl-3-methyl-6-methoxy-1,4-benzoquinone + S-Adenosyl-L-homocysteine (R08774). Catalysed by demethylmenaquinone methyltransferase / 2-methoxy-6-polyprenyl-1,4-benzoquinol methylase: ubiE.
- D-Fructose 1,6-bisphosphate <=> Glycerone phosphate + D-Glyceraldehyde 3-phosphate (R01068, EC 4.1.2.13). Catalysed by fructose-bisphosphate aldolase, class I: HmaOT1_09645; fructose-bisphosphate aldolase, class II: HmaOT1_10430.
- D-Glyceraldehyde 3-phosphate <=> Glycerone phosphate (R01015, EC 5.3.1.1). Catalysed by triosephosphate isomerase (TIM): HmaOT1_10310.
- D-Glyceraldehyde 3-phosphate <=> 3-Phospho-D-glyceroyl phosphate. D-Glyceraldehyde 3-phosphate + Orthophosphate + NAD+ <=> 3-Phospho-D-glyceroyl phosphate + NADH + H+ (R01061, EC 1.2.1.12). Catalysed by glyceraldehyde 3-phosphate dehydrogenase (phosphorylating): HmaOT1_04955, gap (HmaOT1_07285), gap (HmaOT1_10435), gap (HmaOT1_13260).
- D-Glyceraldehyde 3-phosphate + D-Fructose 6-phosphate <=> D-Erythrose 4-phosphate + D-Xylulose 5-phosphate. D-Fructose 6-phosphate + D-Glyceraldehyde 3-phosphate <=> D-Erythrose 4-phosphate + D-Xylulose 5-phosphate (R01067, EC 2.2.1.1). Catalysed by transketolase: tkt (HmaOT1_07295), tkt (HmaOT1_10440).
- D-Glyceraldehyde 3-phosphate + Sedoheptulose 7-phosphate <=> D-Xylulose 5-phosphate + D-Ribose 5-phosphate. Sedoheptulose 7-phosphate + D-Glyceraldehyde 3-phosphate <=> D-Ribose 5-phosphate + D-Xylulose 5-phosphate (R01641, EC 2.2.1.1). Catalysed by transketolase: tkt.
- D-Ribose 5-phosphate <=> 5-Phospho-alpha-D-ribose 1-diphosphate. ATP + D-Ribose 5-phosphate <=> AMP + 5-Phospho-alpha-D-ribose 1-diphosphate (R01049, EC 2.7.6.1). Catalysed by ribose-phosphate pyrophosphokinase: HmaOT1_04560.
- D-Ribose 5-phosphate <=> D-Ribulose 5-phosphate (R01056, EC 5.3.1.6). Catalysed by ribose 5-phosphate isomerase A: rpiA (HmaOT1_11635).
- D-Glyceraldehyde 3-phosphate + Sedoheptulose 7-phosphate <=> D-Erythrose 4-phosphate + D-Fructose 6-phosphate. Sedoheptulose 7-phosphate + D-Glyceraldehyde 3-phosphate <=> D-Erythrose 4-phosphate + D-Fructose 6-phosphate (R08575, EC 2.2.1.2). Catalysed by transaldolase: fsa (HmaOT1_03035).
- D-Fructose 6-phosphate <=> D-Fructose 1,6-bisphosphate. D-Fructose 1,6-bisphosphate + H2O <=> D-Fructose 6-phosphate + Orthophosphate (R00762, EC 3.1.3.11). Catalysed by fructose-1,6-bisphosphatase I: HmaOT1_10450; fructose-1,6-bisphosphatase II / sedoheptulose-1,7-bisphosphatase: glpX (HmaOT1_08830).
- 2-Oxoadipate <=> Glutaryl-CoA. 2-Oxoadipate + CoA + NAD+ <=> Glutaryl-CoA + CO2 + NADH + H+ (R01933, EC 1.2.1.-). Catalysed by dihydrolipoyl dehydrogenase: lpdA; 2-oxoglutarate dehydrogenase E2 component (dihydrolipoamide succinyltransferase): odhB.
- Glutaryl-CoA <=> Crotonoyl-CoA. Glutaryl-CoA + Electron-transferring flavoprotein <=> Crotonoyl-CoA + Reduced electron-transferring flavoprotein + CO2 (R02488, EC 1.3.8.6). Catalysed by glutaryl-CoA dehydrogenase: HmaOT1_05625.
- Indole <=> L-Tryptophan. L-Serine + Indole <=> L-Tryptophan + H2O (R00674, EC 4.2.1.20). Catalysed by tryptophan synthase alpha chain: HmaOT1_03340; tryptophan synthase beta chain: trpB.
- L-Arginine <=> Urea + L-Ornithine. L-Arginine + H2O <=> L-Ornithine + Urea (R00551, EC 3.5.3.1). Catalysed by arginase: rocF (HmaOT1_18185).
- L-Arginine <=> L-Citrulline. L-Arginine + H2O <=> L-Citrulline + Ammonia (R00552, EC 3.5.3.6). Catalysed by arginine deiminase: arcA (HmaOT1_17475).
- L-Arginine <=> Agmatine. L-Arginine <=> Agmatine + CO2 (R00566, EC 4.1.1.19). Catalysed by arginine decarboxylase: HmaOT1_14800.
- Agmatine <=> Putrescine. Agmatine + H2O <=> Putrescine + Urea (R01157, EC 3.5.3.11). Catalysed by agmatinase: speB (HmaOT1_05645), speB (HmaOT1_15560).
- Propanoyl-CoA <=> (S)-Methylmalonyl-CoA. ATP + Propanoyl-CoA + HCO3- <=> ADP + Orthophosphate + (S)-Methylmalonyl-CoA (R01859, EC 6.4.1.3). Catalysed by propionyl-CoA carboxylase alpha subunit: HmaOT1_05465; propionyl-CoA carboxylase beta subunit: HmaOT1_05450; acetyl-CoA/propionyl-CoA/long-chain acyl-CoA carboxylase, biotin carboxylase, biotin carboxyl carrier protein: HmaOT1_15180.
- Prephenate <=> 3-(4-Hydroxyphenyl)pyruvate. Prephenate + NAD+ <=> 3-(4-Hydroxyphenyl)pyruvate + CO2 + NADH + H+ (R01728, EC 1.3.1.12). Catalysed by cyclohexadieny/prephenate dehydrogenase: HmaOT1_11405.
- Isocitrate <=> Oxalosuccinate. Isocitrate + NADP+ <=> Oxalosuccinate + NADPH + H+ (R01899, EC 1.1.1.42). Catalysed by isocitrate dehydrogenase: HmaOT1_08455.
- Oxalosuccinate <=> 2-Oxoglutarate. Oxalosuccinate <=> 2-Oxoglutarate + CO2 (R00268, EC 1.1.1.42). Catalysed by isocitrate dehydrogenase: HmaOT1_08455.
- (S)-Malate <=> Fumarate. (S)-Malate <=> Fumarate + H2O (R01082, EC 4.2.1.2). Catalysed by fumarate hydratase, class II: fumC (HmaOT1_07650).
- D-Glucose 1-phosphate <=> alpha-D-Glucose 6-phosphate (R00959, EC 5.4.2.2). Catalysed by phosphomannomutase / phosphoglucomutase: HmaOT1_05395.
- alpha-D-Glucose 6-phosphate <=> beta-D-Glucose 6-phosphate (R02739, EC 5.3.1.9). Catalysed by glucose-6-phosphate isomerase: HmaOT1_10140.
- beta-D-Glucose 6-phosphate <=> D-Glucono-1,5-lactone 6-phosphate. beta-D-Glucose 6-phosphate + NADP+ <=> D-Glucono-1,5-lactone 6-phosphate + NADPH + H+ (R02736, EC 1.1.1.363, 1.1.1.49). Catalysed by glucose-6-phosphate 1-dehydrogenase: zwf (HmaOT1_10150).
- D-Glucono-1,5-lactone 6-phosphate <=> 6-Phospho-D-gluconate. D-Glucono-1,5-lactone 6-phosphate + H2O <=> 6-Phospho-D-gluconate (R02035, EC 3.1.1.31). Catalysed by 6-phosphogluconolactonase: HmaOT1_10145.
- beta-D-Glucose 6-phosphate <=> D-Glucono-1,5-lactone 6-phosphate. beta-D-Glucose 6-phosphate + NAD+ <=> D-Glucono-1,5-lactone 6-phosphate + NADH + H+ (R10907, EC 1.1.1.363). Catalysed by glucose-6-phosphate 1-dehydrogenase: zwf.
- alpha-D-Glucose 6-phosphate <=> beta-D-Fructose 6-phosphate (R02740, EC 5.3.1.9). Catalysed by glucose-6-phosphate isomerase: HmaOT1_10140.
- alpha-D-Glucose 6-phosphate <=> D-Fructose 6-phosphate (R13199, EC 5.3.1.9). Catalysed by glucose-6-phosphate isomerase: HmaOT1_10140.
- D-Glucose 1-phosphate <=> D-Glucose 6-phosphate (R08639, EC 5.4.2.2). Catalysed by phosphomannomutase / phosphoglucomutase: HmaOT1_05395.
- D-Glucose 6-phosphate <=> D-Glucose. ATP + D-Glucose <=> ADP + D-Glucose 6-phosphate (R00299, EC 2.7.1.2). Catalysed by glucokinase: HmaOT1_13515.
- D-Glucose 6-phosphate <=> D-Fructose 6-phosphate (R00771, EC 5.3.1.9). Catalysed by glucose-6-phosphate isomerase: HmaOT1_10140.
- 1D-myo-Inositol 3-phosphate <=> myo-Inositol. 1D-myo-Inositol 3-phosphate + H2O <=> myo-Inositol + Orthophosphate (R01187, EC 3.1.3.25). Catalysed by myo-inositol-1(or 4)-monophosphatase: HmaOT1_01770, HmaOT1_07550.
- myo-Inositol <=> 2,4,6/3,5-Pentahydroxycyclohexanone. myo-Inositol + NAD+ <=> 2,4,6/3,5-Pentahydroxycyclohexanone + NADH + H+ (R01183, EC 1.1.1.18). Catalysed by myo-inositol 2-dehydrogenase / D-chiro-inositol 1-dehydrogenase: iolG (HmaOT1_14580).
- L-Homoserine <=> O-Succinyl-L-homoserine. Succinyl-CoA + L-Homoserine <=> CoA + O-Succinyl-L-homoserine (R01777, EC 2.3.1.46). Catalysed by homoserine O-succinyltransferase/O-acetyltransferase: HmaOT1_07475.
- Succinate <=> Succinyl-CoA. ATP + Succinate + CoA <=> ADP + Orthophosphate + Succinyl-CoA (R00405, EC 6.2.1.5). Catalysed by succinyl-CoA synthetase alpha subunit: sucD (HmaOT1_03940); succinyl-CoA synthetase beta subunit: HmaOT1_03945.
- Succinate <=> Fumarate. Quinone + Succinate <=> Hydroquinone + Fumarate (R02164, EC 1.3.5.1). Catalysed by succinate dehydrogenase flavoprotein subunit: HmaOT1_03980; succinate dehydrogenase iron-sulfur subunit: HmaOT1_03990; succinate dehydrogenase cytochrome b subunit: sdhC (HmaOT1_03970); succinate dehydrogenase membrane anchor subunit: sdhD (HmaOT1_03975).
- Succinate <=> Succinyl-CoA. Succinyl-CoA + Acetate <=> Acetyl-CoA + Succinate (R10343, EC 2.8.3.18). Catalysed by succinyl-CoA:acetate CoA-transferase: HmaOT1_17875.
- L-Threonine <=> Glycine. L-Threonine <=> Glycine + Acetaldehyde (R00751, EC 4.1.2.48). Catalysed by threonine aldolase: HmaOT1_09850.
- L-Threonine <=> 2-Oxobutanoate. L-Threonine <=> 2-Oxobutanoate + Ammonia (R00996, EC 4.3.1.19). Catalysed by threonine dehydratase: HmaOT1_04875, HmaOT1_05255, ilvA, HmaOT1_14450.
- beta-Citronellol <=> (R)-(+)-Citronellal. beta-Citronellol + NAD+ <=> (R)-(+)-Citronellal + NADH + H+ (R10125, EC 1.1.1.-). Catalysed by citronellol/citronellal dehydrogenase: HmaOT1_18745.
- Penicillin <=> 6-Aminopenicillanate. Penicillin + H2O <=> Carboxylate + 6-Aminopenicillanate (R02170, EC 3.5.1.11). Catalysed by penicillin G amidase: HmaOT1_05585, HmaOT1_16650.
- Fe-coproporphyrin III <=> Coproporphyrin III. Fe-coproporphyrin III + 2 H+ <=> Coproporphyrin III + Fe2+ (R11329, EC 4.99.1.9). Catalysed by protoporphyrin/coproporphyrin ferrochelatase: HmaOT1_03115.
- Aminofructose 6-phosphate <=> Iminoerythrose 4-phosphate. Aminofructose 6-phosphate + D-Ribose 5-phosphate <=> Iminoerythrose 4-phosphate + Sedoheptulose 7-phosphate (R06590, EC 2.2.1.1). Catalysed by transketolase: tkt.
- AMP <=> ADP. ATP + AMP <=> 2 ADP (R00127, EC 2.7.4.3). Catalysed by adenylate kinase: HmaOT1_02985, HmaOT1_10675.
- IMP <=> 1-(5'-Phosphoribosyl)-5-formamido-4-imidazolecarboxamide. IMP + H2O <=> 1-(5'-Phosphoribosyl)-5-formamido-4-imidazolecarboxamide (R01127, EC 3.5.4.10). Catalysed by phosphoribosylaminoimidazolecarboxamide formyltransferase / IMP cyclohydrolase: purH (HmaOT1_01935).
- IMP <=> Xanthosine 5'-phosphate. IMP + NAD+ + H2O <=> Xanthosine 5'-phosphate + NADH + H+ (R01130, EC 1.1.1.205). Catalysed by IMP dehydrogenase: guaB (HmaOT1_06450).
- Xanthosine 5'-phosphate <=> Xanthine. Xanthosine 5'-phosphate + Diphosphate <=> Xanthine + 5-Phospho-alpha-D-ribose 1-diphosphate (R02142, EC 2.4.2.22, 2.4.2.8). Catalysed by hypoxanthine phosphoribosyltransferase: hpt (HmaOT1_07930); xanthine phosphoribosyltransferase: HmaOT1_05735.
- Xanthosine 5'-phosphate <=> Xanthosine. Xanthosine 5'-phosphate + H2O <=> Xanthosine + Orthophosphate (R02719, EC 3.1.3.5). Catalysed by 5'/3'-nucleotidase: surE (HmaOT1_04995); 5'-nucleotidase / UDP-sugar diphosphatase: HmaOT1_03530.
- Xanthosine <=> Xanthine. Xanthosine + Orthophosphate <=> Xanthine + alpha-D-Ribose 1-phosphate (R02297, EC 2.4.2.1). Catalysed by purine-nucleoside phosphorylase: deoD (HmaOT1_07075).
- Sulfate <=> Adenylyl sulfate. ATP + Sulfate <=> Diphosphate + Adenylyl sulfate (R00529, EC 2.7.7.4). Catalysed by sulfate adenylyltransferase: HmaOT1_04765.
- L-Asparagine <=> L-Aspartate. ATP + L-Aspartate + L-Glutamine + H2O <=> AMP + Diphosphate + L-Asparagine + L-Glutamate (R00578, EC 6.3.5.4). Catalysed by asparagine synthase (glutamine-hydrolysing): HmaOT1_17240.
- N-Acetylornithine <=> L-Ornithine. N-Acetylornithine + H2O <=> Acetate + L-Ornithine (R00669, EC 3.5.1.16). Catalysed by acetylornithine deacetylase: argE (HmaOT1_11285), argE (HmaOT1_17425).
- Ethanol <=> Acetaldehyde. Ethanol + NAD+ <=> Acetaldehyde + NADH + H+ (R00754, EC 1.1.1.1). Catalysed by S-(hydroxymethyl)glutathione dehydrogenase / alcohol dehydrogenase: HmaOT1_01905, HmaOT1_09235; alcohol dehydrogenase, propanol-preferring: adhP (HmaOT1_04075).
- 5-Phosphoribosylamine <=> 5-Phospho-alpha-D-ribose 1-diphosphate. 5-Phosphoribosylamine + Diphosphate + L-Glutamate <=> L-Glutamine + 5-Phospho-alpha-D-ribose 1-diphosphate + H2O (R01072, EC 2.4.2.14). Catalysed by amidophosphoribosyltransferase: HmaOT1_05010.
- L-Leucine <=> 4-Methyl-2-oxopentanoate. L-Leucine + 2-Oxoglutarate <=> 4-Methyl-2-oxopentanoate + L-Glutamate (R01090, EC 2.6.1.42). Catalysed by branched-chain amino acid aminotransferase: HmaOT1_05295, HmaOT1_12310.
- Butanoyl-CoA <=> Crotonoyl-CoA. Butanoyl-CoA + FAD <=> FADH2 + Crotonoyl-CoA (R01175, EC 1.3.8.7). Catalysed by acyl-CoA dehydrogenase: HmaOT1_14840, HmaOT1_14930, HmaOT1_15220, HmaOT1_16105, HmaOT1_18680, HmaOT1_18750.
- alpha-D-Glucose <=> beta-D-Glucose (R01602, EC 5.1.3.3). Catalysed by aldose 1-epimerase: HmaOT1_12505.
- beta-D-Glucose <=> beta-D-Glucose 6-phosphate. ATP + beta-D-Glucose <=> ADP + beta-D-Glucose 6-phosphate (R01600, EC 2.7.1.2). Catalysed by glucokinase: HmaOT1_13515.
- Apo-[acyl-carrier protein] <=> Acyl-carrier protein. CoA + Apo-[acyl-carrier protein] <=> Adenosine 3',5'-bisphosphate + Acyl-carrier protein (R01625, EC 2.7.8.7). Catalysed by holo-[acyl-carrier protein] synthase: HmaOT1_02335.
- alpha-D-Glucose <=> alpha-D-Glucose 6-phosphate. ATP + alpha-D-Glucose <=> ADP + alpha-D-Glucose 6-phosphate (R01786, EC 2.7.1.2). Catalysed by glucokinase: HmaOT1_13515.
- (S)-3-Hydroxybutanoyl-CoA <=> Acetoacetyl-CoA. (S)-3-Hydroxybutanoyl-CoA + NAD+ <=> Acetoacetyl-CoA + NADH + H+ (R01975, EC 1.1.1.35). Catalysed by 3-hydroxyacyl-CoA dehydrogenase / enoyl-CoA hydratase / 3-hydroxybutyryl-CoA epimerase: HmaOT1_03430, HmaOT1_05840, HmaOT1_14920.
- N-Acetylornithine <=> N-Acetyl-L-glutamate 5-semialdehyde. N-Acetylornithine + 2-Oxoglutarate <=> N-Acetyl-L-glutamate 5-semialdehyde + L-Glutamate (R02283, EC 2.6.1.11). Catalysed by acetylornithine/N-succinyldiaminopimelate aminotransferase: HmaOT1_06360.
- Prunasin <=> Mandelonitrile. Prunasin + H2O <=> Mandelonitrile + D-Glucose (R02558, EC 3.2.1.21). Catalysed by beta-glucosidase: HmaOT1_18075.
- Prunasin <=> Amygdalin. Prunasin + D-Glucose <=> Amygdalin + H2O (R02985, EC 3.2.1.21). Catalysed by beta-glucosidase: HmaOT1_18075.
- (S)-3-Hydroxybutanoyl-CoA <=> Crotonoyl-CoA. (S)-3-Hydroxybutanoyl-CoA <=> Crotonoyl-CoA + H2O (R03026, EC 4.2.1.150, 4.2.1.17). Catalysed by short-chain-enoyl-CoA hydratase: HmaOT1_02530, HmaOT1_17320; 3-hydroxyacyl-CoA dehydrogenase / enoyl-CoA hydratase / 3-hydroxybutyryl-CoA epimerase: HmaOT1_03430, HmaOT1_05840, HmaOT1_14920.
- (S)-2-Methylbutanoyl-CoA <=> 2-Methylbut-2-enoyl-CoA. (S)-2-Methylbutanoyl-CoA + Acceptor <=> 2-Methylbut-2-enoyl-CoA + Reduced acceptor (R03172, EC 1.3.8.7). Catalysed by acyl-CoA dehydrogenase: HmaOT1_14840, HmaOT1_14930, HmaOT1_15220, HmaOT1_16105, HmaOT1_18680, HmaOT1_18750.
- Links (S)-2-Methylbutanoyl-CoA and CoA. (S)-2-Methylbutanoyl-CoA + Enzyme N6-(dihydrolipoyl)lysine <=> CoA + [Dihydrolipoyllysine-residue (2-methylpropanoyl)transferase] S-(2-methylbutanoyl)dihydrolipoyllysine (R03174, EC 2.3.1.168). Catalysed by 2-oxoisovalerate dehydrogenase E2 component (dihydrolipoyl transacylase): HmaOT1_02905.
- (S,S)-Butane-2,3-diol <=> (S)-Acetoin. (S,S)-Butane-2,3-diol + NAD+ <=> (S)-Acetoin + NADH + H+ (R03707, EC 1.1.1.76). Catalysed by meso-butanediol dehydrogenase / (S,S)-butanediol dehydrogenase / diacetyl reductase: HmaOT1_04375.
- 5-Phosphoribosylamine <=> 5'-Phosphoribosylglycinamide. ATP + 5-Phosphoribosylamine + Glycine <=> ADP + Orthophosphate + 5'-Phosphoribosylglycinamide (R04144, EC 6.3.4.13). Catalysed by phosphoribosylamine---glycine ligase: purD (HmaOT1_10535).
- 5'-Phosphoribosylglycinamide <=> 5'-Phosphoribosyl-N-formylglycinamide. 10-Formyltetrahydrofolate + 5'-Phosphoribosylglycinamide <=> Tetrahydrofolate + 5'-Phosphoribosyl-N-formylglycinamide (R04325, EC 2.1.2.2). Catalysed by phosphoribosylglycinamide formyltransferase 1: HmaOT1_04030.
- 5'-Phosphoribosyl-N-formylglycinamide <=> 2-(Formamido)-N1-(5'-phosphoribosyl)acetamidine. ATP + 5'-Phosphoribosyl-N-formylglycinamide + L-Glutamine + H2O <=> ADP + Orthophosphate + 2-(Formamido)-N1-(5'-phosphoribosyl)acetamidine + L-Glutamate (R04463, EC 6.3.5.3). Catalysed by phosphoribosylformylglycinamidine synthase subunit PurS: purS (HmaOT1_07600); phosphoribosylformylglycinamidine synthase subunit PurQ / glutaminase: purQ; phosphoribosylformylglycinamidine synthase subunit PurL: purL (HmaOT1_05945).
- 2-(Formamido)-N1-(5'-phosphoribosyl)acetamidine <=> Aminoimidazole ribotide. ATP + 2-(Formamido)-N1-(5'-phosphoribosyl)acetamidine <=> ADP + Orthophosphate + Aminoimidazole ribotide (R04208, EC 6.3.3.1). Catalysed by phosphoribosylformylglycinamidine cyclo-ligase: HmaOT1_04025.
- Aminoimidazole ribotide <=> 5-Carboxyamino-1-(5-phospho-D-ribosyl)imidazole. ATP + Aminoimidazole ribotide + HCO3- <=> ADP + Orthophosphate + 5-Carboxyamino-1-(5-phospho-D-ribosyl)imidazole (R07404, EC 6.3.4.18). Catalysed by 5-(carboxyamino)imidazole ribonucleotide synthase: HmaOT1_04735.
- 5-Carboxyamino-1-(5-phospho-D-ribosyl)imidazole <=> 1-(5-Phospho-D-ribosyl)-5-amino-4-imidazolecarboxylate (R07405, EC 5.4.99.18). Catalysed by 5-(carboxyamino)imidazole ribonucleotide mutase: purE (HmaOT1_04740).
- 1-(5-Phospho-D-ribosyl)-5-amino-4-imidazolecarboxylate <=> 1-(5'-Phosphoribosyl)-5-amino-4-(N-succinocarboxamide)-imidazole. ATP + 1-(5-Phospho-D-ribosyl)-5-amino-4-imidazolecarboxylate + L-Aspartate <=> ADP + Orthophosphate + 1-(5'-Phosphoribosyl)-5-amino-4-(N-succinocarboxamide)-imidazole (R04591, EC 6.3.2.6). Catalysed by phosphoribosylaminoimidazole-succinocarboxamide synthase: HmaOT1_07595, HmaOT1_10110.
- 1-(5'-Phosphoribosyl)-5-amino-4-(N-succinocarboxamide)-imidazole <=> 1-(5'-Phosphoribosyl)-5-amino-4-imidazolecarboxamide. 1-(5'-Phosphoribosyl)-5-amino-4-(N-succinocarboxamide)-imidazole <=> Fumarate + 1-(5'-Phosphoribosyl)-5-amino-4-imidazolecarboxamide (R04559, EC 4.3.2.2). Catalysed by adenylosuccinate lyase: HmaOT1_05435.
- 1-(5'-Phosphoribosyl)-5-amino-4-imidazolecarboxamide <=> 1-(5'-Phosphoribosyl)-5-formamido-4-imidazolecarboxamide. 10-Formyltetrahydrofolate + 1-(5'-Phosphoribosyl)-5-amino-4-imidazolecarboxamide <=> Tetrahydrofolate + 1-(5'-Phosphoribosyl)-5-formamido-4-imidazolecarboxamide (R04560, EC 2.1.2.3). Catalysed by phosphoribosylaminoimidazolecarboxamide formyltransferase / IMP cyclohydrolase: purH.
- (2S,3S)-3-Hydroxy-2-methylbutanoyl-CoA <=> 2-Methylacetoacetyl-CoA. (2S,3S)-3-Hydroxy-2-methylbutanoyl-CoA + NAD+ <=> 2-Methylacetoacetyl-CoA + NADH + H+ (R04203, EC 1.1.1.35). Catalysed by 3-hydroxyacyl-CoA dehydrogenase / enoyl-CoA hydratase / 3-hydroxybutyryl-CoA epimerase: HmaOT1_03430, HmaOT1_05840, HmaOT1_14920.
- (2S,3S)-3-Hydroxy-2-methylbutanoyl-CoA <=> 2-Methylbut-2-enoyl-CoA. (2S,3S)-3-Hydroxy-2-methylbutanoyl-CoA <=> 2-Methylbut-2-enoyl-CoA + H2O (R04204, EC 4.2.1.17). Catalysed by 3-hydroxyacyl-CoA dehydrogenase / enoyl-CoA hydratase / 3-hydroxybutyryl-CoA epimerase: HmaOT1_03430, HmaOT1_05840, HmaOT1_14920.
- 2-Octaprenyl-6-methoxy-1,4-benzoquinone <=> 2-Octaprenyl-3-methyl-6-methoxy-1,4-benzoquinone. 2-Octaprenyl-6-methoxy-1,4-benzoquinone + S-Adenosyl-L-methionine <=> 2-Octaprenyl-3-methyl-6-methoxy-1,4-benzoquinone + S-Adenosyl-L-homocysteine (R04990). Catalysed by demethylmenaquinone methyltransferase / 2-methoxy-6-polyprenyl-1,4-benzoquinol methylase: ubiE.
- 2-Octaprenyl-3-methyl-5-hydroxy-6-methoxy-1,4-benzoquinone <=> Ubiquinone-8. 2-Octaprenyl-3-methyl-5-hydroxy-6-methoxy-1,4-benzoquinone + S-Adenosyl-L-methionine <=> Ubiquinone-8 + S-Adenosyl-L-homocysteine (R05614, EC 2.1.1.64). Catalysed by 2-polyprenyl-6-hydroxyphenyl methylase / 3-demethylubiquinone-9 3-methyltransferase: ubiG.
- Ethanol <=> Acetaldehyde. Ethanol + Ubiquinone <=> Acetaldehyde + Ubiquinol (R09479, EC 1.1.5.5). Catalysed by alcohol dehydrogenase (quinone), cytochrome c subunit: HmaOT1_01705.
- meso-2,3-Butanediol <=> (R)-Acetoin. meso-2,3-Butanediol + NAD+ <=> (R)-Acetoin + NADH + H+ (R10505, EC 1.1.1.-). Catalysed by meso-butanediol dehydrogenase / (S,S)-butanediol dehydrogenase / diacetyl reductase: HmaOT1_04375.
- Very-long-chain acyl-CoA <=> Very-long-chain alpha-carboxyacyl-CoA. ATP + Very-long-chain acyl-CoA + HCO3- <=> ADP + Orthophosphate + Very-long-chain alpha-carboxyacyl-CoA (R13256, EC 6.4.1.-). Catalysed by acetyl-CoA/propionyl-CoA/long-chain acyl-CoA carboxylase, biotin carboxylase, biotin carboxyl carrier protein: HmaOT1_15180.
- UDP-glucose <=> D-Glucose 1-phosphate. UTP + D-Glucose 1-phosphate <=> Diphosphate + UDP-glucose (R00289, EC 2.7.7.9). Catalysed by UTP--glucose-1-phosphate uridylyltransferase: galU (HmaOT1_03210).
- D-Fructose <=> D-Fructose 6-phosphate. ATP + D-Fructose <=> ADP + D-Fructose 6-phosphate (R00760, EC 2.7.1.4). Catalysed by fructokinase: HmaOT1_18315.
- UDP-glucose <=> alpha,alpha'-Trehalose 6-phosphate. UDP-glucose + alpha-D-Glucose 6-phosphate <=> UDP + alpha,alpha'-Trehalose 6-phosphate (R02737, EC 2.4.1.15). Catalysed by trehalose 6-phosphate synthase: otsA (HmaOT1_12895).
- alpha,alpha'-Trehalose 6-phosphate <=> alpha,alpha-Trehalose. alpha,alpha'-Trehalose 6-phosphate + H2O <=> alpha,alpha-Trehalose + Orthophosphate (R02778, EC 3.1.3.12). Catalysed by trehalose 6-phosphate phosphatase: otsB (HmaOT1_12890).
- (S)-3-Methyl-2-oxopentanoic acid + Enzyme N6-(lipoyl)lysine <=> [Dihydrolipoyllysine-residue (2-methylpropanoyl)transferase] S-(2-methylbutanoyl)dihydrolipoyllysine + CO2 (R04225, EC 1.2.4.4). Catalysed by 2-oxoisovalerate dehydrogenase E1 component subunit alpha: HmaOT1_02895; 2-oxoisovalerate dehydrogenase E1 component subunit beta: HmaOT1_02900.
- Prephytoene diphosphate <=> all-trans-Phytoene + Diphosphate (R07270, EC 2.5.1.32). Catalysed by 15-cis-phytoene synthase: HmaOT1_08385.
- Enzyme N6-(dihydrolipoyl)lysine + NAD+ <=> Enzyme N6-(lipoyl)lysine + NADH + H+ (R07618, EC 1.8.1.4). Catalysed by dihydrolipoyl dehydrogenase: lpdA.

[Other genes on the map]
- HmaOT1_04675: pyruvate, phosphate dikinase [K01006; EC 2.7.9.1]
- plsX (HmaOT1_11445): phosphate acyltransferase PlsX [K03621; EC 2.3.1.274]

[Modules complete in this genome]
- Valine/isoleucine biosynthesis, pyruvate => valine / 2-oxobutanoate => isoleucine (M00019)
- Cysteine biosynthesis, serine => cysteine (M00021)
- Shikimate pathway, phosphoenolpyruvate + erythrose-4P => chorismate (M00022)
- Tryptophan biosynthesis, chorismate => tryptophan (M00023)
- Phenylalanine biosynthesis, chorismate => phenylpyruvate => phenylalanine (M00024)
- Tyrosine biosynthesis, chorismate => arogenate => tyrosine (M00040)
- Glyoxylate cycle (M00012)
- Leucine biosynthesis, 2-oxoisovalerate => 2-oxoisocaproate (M00432)
- dTDP-L-Rha biosynthesis, Glc-1P => dTDP-L-Rha (M00793)

[Related pathways]
- Glycolysis / Gluconeogenesis; Citrate cycle (TCA cycle); Pentose phosphate pathway; Ascorbate and aldarate metabolism; Ubiquinone and other terpenoid-quinone biosynthesis; Arginine biosynthesis; Purine metabolism; Alanine, aspartate and glutamate metabolism; Glycine, serine and threonine metabolism; Monobactam biosynthesis; Cysteine and methionine metabolism; Valine, leucine and isoleucine degradation; Valine, leucine and isoleucine biosynthesis; Lysine biosynthesis; Carbapenem biosynthesis; Histidine metabolism; Tryptophan metabolism; Phenylalanine, tyrosine and tryptophan biosynthesis; Novobiocin biosynthesis; Phosphonate and phosphinate metabolism; Cyanoamino acid metabolism; Starch and sucrose metabolism; Streptomycin biosynthesis; Polyketide sugar unit biosynthesis; Acarbose and validamycin biosynthesis; Glycerophospholipid metabolism; Glyoxylate and dicarboxylate metabolism; Butanoate metabolism; Riboflavin metabolism; Pantothenate and CoA biosynthesis; Porphyrin metabolism; Terpenoid backbone biosynthesis; Carotenoid biosynthesis; Biosynthesis of various plant secondary metabolites; Biosynthesis of siderophore group nonribosomal peptides
